Beta-alanine metabolism in Streptococcus salivarius PS4
Subsystem of AGORA2 Streptococcus salivarius PS4, a genome-scale metabolic model of Streptococcus salivarius PS4, version 2.01. It holds 5 reactions and 9 genes.

- 4-Aminobutanal + H2O + NAD+ -> 4-Aminobutanoate + 2 H+ + NADH in the cytosol. Aminobutyraldehyde Dehydrogenase (EC 1.2.1.-, 1.2.1.19, 1.2.1.3), encoded by PS4_RS02010 or WP_002887890.1.
- beta-Alanyl-CoA <-> H+ + Ammonium + acryloyl-CoA(4-) in the cytosol. beta-Alanyl-CoA cmmonia-lyase, encoded by PS4_RS05545 or WP_002888722.1.
- Anserine + H2O <-> 3-Methylhistidine + beta-alanine in the cytosol. beta-Alanyl-N(pai)-methyl-L-histidine hydrolase, encoded by PS4_RS07165.
- beta-Alanopine + H2O + NAD+ <-> beta-alanine + H+ + NADH + Pyruvate in the cytosol. N-(D-1-carboxyethyl)-beta-alanine:NAD+ oxidoreductase(beta-alanine-forming), encoded by PS4_RS07405 or WP_002889081.1.
- H2O + N-Acetyl-beta-alanine <-> Acetate + beta-alanine in the cytosol. N-Acetyl-beta-alanine amidohydrolase, encoded by WP_037612302.1 or PS4_RS01130.

Genes: PS4_RS02010, WP_002887890.1, PS4_RS05545, WP_002888722.1, PS4_RS07165, PS4_RS07405, WP_002889081.1, WP_037612302.1, PS4_RS01130